Thiamine metabolism in Limosilactobacillus reuteri
Subsystem of Lactobacillus reuteri strain 103p (Tjmoutinho/Lactobacillus), a genome-scale metabolic model of Limosilactobacillus reuteri. It holds 8 reactions and 8 genes.
The model file names no subsystems; reactions are grouped by the subsystem or pathway that their identifiers have in BiGG, VMH, KEGG or MetaCyc, so a group may be only a fragment of its pathway.

- ATP + Thiamin <=> AMP + TPP + H+ in the cytosol. ATP:thiamine diphosphotransferase (EC 2.7.6.2), encoded by 1598_._345_._peg_._737.
- ATP + H+ + Thiamine phosphate <=> ADP + TPP in the cytosol. ATP:thiamin-phosphate phosphotransferase (EC 2.7.4.16), encoded by 1598_._345_._peg_._515.
- H2O + Thiamin => H+ + Toxopyrimidine + 4-Methyl-5--2-hydroxyethyl-thiazole in the cytosol. Thiamin hydrolase (EC 3.5.99.2), encoded by 1598_._345_._peg_._1721.
- ATP + Toxopyrimidine <=> ADP + H+ + 4-Amino-5-phosphomethyl-2-methylpyrimidine in the cytosol. ATP:4-amino-5-hydroxymethyl-2-methylpyrimidine 5-phosphotransferase (EC 2.7.1.49), encoded by 1598_._345_._peg_._333 or 1598_._345_._peg_._803.
- ATP + H+ + 4-Amino-5-phosphomethyl-2-methylpyrimidine <=> ADP + 4-Amino-2-methyl-5-diphosphomethylpyrimidine in the cytosol. ATP:4-amino-2-methyl-5-phosphomethylpyrimidine phosphotransferase (EC 2.7.4.7), encoded by 1598_._345_._peg_._333 or 1598_._345_._peg_._803.
- 4-Methyl-5--2-phosphoethyl-thiazole + 4-Amino-2-methyl-5-diphosphomethylpyrimidine <=> PPi + Thiamine phosphate in the cytosol. 2-methyl-4-amino-5-hydroxymethylpyrimidine-diphosphate:4-methyl-5-(2-phosphoethyl)-thiazole 2-methyl-4-aminopyridine-5-methenyltransferase (EC 2.5.1.3), encoded by 1598_._345_._peg_._802.
- ATP + 4-Methyl-5--2-hydroxyethyl-thiazole <=> ADP + H+ + 4-Methyl-5--2-phosphoethyl-thiazole in the cytosol. ATP:4-methyl-5-(2-hydroxyethyl)-thiazole 2-phosphotransferase (EC 2.7.1.50), encoded by 1598_._345_._peg_._426.
- Pyruvate + H+ + Glyceraldehyde3-phosphate => CO2 + 1-deoxy-D-xylulose5-phosphate in the cytosol. 1-Deoxy-D-xylulose-5-phosphate pyruvate-lyase (carboxylating) (EC 2.2.1.7), encoded by 1598_._345_._peg_._558.